A KEGG organism pathway
Organism: Massilia sp. NR 4-1 (Prokaryotes > Bacteria > Betaproteobacteria > Massilia)
Projected from a reference pathway through KEGG orthologs, so not all of it need apply to this organism.

Reactions
- Malonyl-CoA + Acyl-carrier protein => Malonyl-[acyl-carrier protein]. Malonyl-CoA + Acyl-carrier protein <=> CoA + Malonyl-[acyl-carrier protein] (R01626, EC 2.3.1.39). Catalysed by [acyl-carrier-protein] S-malonyltransferase: ACZ75_01675.
- Apo-[acyl-carrier protein] => Acyl-carrier protein. CoA + Apo-[acyl-carrier protein] <=> Adenosine 3',5'-bisphosphate + Acyl-carrier protein (R01625, EC 2.7.8.7). Catalysed by holo-[acyl-carrier protein] synthase: ACZ75_01755; enterobactin synthetase component D / holo-[acyl-carrier protein] synthase: ACZ75_05630.

Other genes on the map
- ACZ75_26350: acyl carrier protein [K02078]
- ACZ75_26355: acyl carrier protein [K02078]
- ACZ75_01685: acyl carrier protein [K02078]
- ACZ75_18140: acyl carrier protein [K02078]

The pathway described above: Mycolic acid biosynthesis - Massilia sp. NR 4-1
KEGG pathway mnr00074
Class: Metabolism > Lipid metabolism

Mycolic acids are alpha-alkyl, beta-hydroxy long-chain fatty acids, which are essential components of the cell walls of mycobacteria and related bacteria such as Nocardia and Rhodococcus. The structures of mycolic acids are composed of a meromycolic chain and an alpha-branch. Functional groups and carbon chain lengths vary depending on the genus, species and strain levels of bacteria. Corynebacteria also synthesize mycolic acids, called corynomycolic acids, which are shorter and less modified than mycobacterial mycolic acids. In mycobacteria, the biosynthetic pathway starts with de novo synthesis and elongation of fatty acids by FAS I and FAS II, respectively. FAS II products undergo further elongation, desaturation and modification to produce meromycolic acids, while carboxylation of very-long-chain acyl-CoA further elongated by FAS I yields carboxyacyl-CoA (alpha-branch). Mycolic beta-ketoester formed by condensation of the activated meromycolic chain and the carboxylated acyl chain, upon reduction, leads to the mature mycolate, TMM (trehalose monomycolate). Mycolyltransferase (Ag85) then catalyzes the transfer of a mycolate from TMM to the cell wall arabinogalactan and to other TMMs to form mAGP and TDM (trehalose dimycolate), respectively.
